glycolysis I (from glucose 6-phosphate) in an organism or community that the file does not name
Subsystem of Mada106 (Talon-Jost/SynCom), a genome-scale metabolic model of an organism or community that the file does not name. It holds 42 reactions and 9 genes.

reaction | equation | compartment | EC | gene rule | PMID
2-phospho-D-glycerate hydro-lyase (phosphoenolpyruvate-forming) | 2-Phospho-D-glycerate <-> H2O + Phosphoenolpyruvate | cytosol | 4.2.1.11 | gnl_DSMZ_unitig_0_quiver_consensus_2516862_2515591 | -
ATP:pyruvate 2-O-phosphotransferase | H+ + ADP + Phosphoenolpyruvate -> Pyruvate + ATP | cytosol | 2.7.1.40 | gnl_DSMZ_unitig_0_quiver_consensus_1746098_1744692 | -
GTP:pyruvate 2-O-phosphotransferase | H+ + Phosphoenolpyruvate + GDP -> Pyruvate + GTP | cytosol | 2.7.1.40 | gnl_DSMZ_unitig_0_quiver_consensus_1746098_1744692 | -
CTP:pyruvate 2-O-phosphotransferase | H+ + Phosphoenolpyruvate + CDP -> Pyruvate + CTP | cytosol | 2.7.1.40 | gnl_DSMZ_unitig_0_quiver_consensus_1746098_1744692 | -
CTP:D-fructose-6-phosphate 1-phosphotransferase | CTP + D-fructose-6-phosphate -> H+ + CDP + D-fructose-1,6-bisphosphate | cytosol | 2.7.1.11 | - | -
D-Fructose-1,6-bisphosphate 1-phosphohydrolase | H2O + D-fructose-1,6-bisphosphate -> Phosphate + D-fructose-6-phosphate | cytosol | 3.1.3.11 | gnl_DSMZ_unitig_0_quiver_consensus_592759_591797 | -
ATP:D-fructose-6-phosphate 1-phosphotransferase | ATP + D-fructose-6-phosphate -> H+ + ADP + D-fructose-1,6-bisphosphate | cytosol | 2.7.1.11 | - | -
D-fructose-1,6-bisphosphate D-glyceraldehyde-3-phosphate-lyase (glycerone-phosphate-forming) | D-fructose-1,6-bisphosphate <-> Glycerone-phosphate + Glyceraldehyde3-phosphate | cytosol | 4.1.2.13, 4.1.2.7 | gnl_DSMZ_unitig_0_quiver_consensus_197993_198970 | -
D-glyceraldehyde-3-phosphate aldose-ketose-isomerase | Glyceraldehyde3-phosphate <-> Glycerone-phosphate | cytosol | 5.3.1.1 | gnl_DSMZ_unitig_0_quiver_consensus_1682706_1681930 | -
Sedoheptulose 1,7-bisphosphate D-glyceraldehyde-3-phosphate-lyase | Sedoheptulose 1,7-bisphosphate <-> Glycerone-phosphate + D-Erythrose4-phosphate | cytosol | 4.1.2.13, 4.1.2.7 | gnl_DSMZ_unitig_0_quiver_consensus_197993_198970 | -
D-Fructose 1-phosphate D-glyceraldehyde-3-phosphate-lyase | D-fructose-1-phosphate <-> Glycerone-phosphate + D-Glyceraldehyde | cytosol | 4.1.2.13, 4.1.2.7 | gnl_DSMZ_unitig_0_quiver_consensus_197993_198970 | -
beta-D-fructose-1,6-bisphosphate D-glyceraldehyde-3-phosphate-lyase (glycerone-phosphate-forming) | 1,6-di-O-phosphonato-beta-D-fructofuranose <-> Glycerone-phosphate + Glyceraldehyde3-phosphate | cytosol | 4.1.2.13, 4.1.2.7 | gnl_DSMZ_unitig_0_quiver_consensus_197993_198970 | -
D-Glyceraldehyde-3-phosphate:NAD+ oxidoreductase(phosphorylating) | Phosphate + NAD + Glyceraldehyde3-phosphate <-> H+ + NADH + 1,3-Bisphospho-D-glycerate | cytosol | 1.2.1.12 | gnl_DSMZ_unitig_0_quiver_consensus_1684968_1684000 or gnl_DSMZ_unitig_0_quiver_consensus_2978623_2977226 | -
ATP:3-phospho-D-glycerate 1-phosphotransferase | ATP + 3-Phosphoglycerate <-> ADP + 1,3-Bisphospho-D-glycerate | cytosol | 2.7.2.3 | gnl_DSMZ_unitig_0_quiver_consensus_1683898_1682732 | -
UTP:D-fructose-6-phosphate 1-phosphotransferase | UTP + D-fructose-6-phosphate -> H+ + UDP + D-fructose-1,6-bisphosphate | cytosol | 2.7.1.11 | - | -
ITP:D-fructose-6-phosphate 1-phosphotransferase | ITP + D-fructose-6-phosphate -> H+ + IDP + D-fructose-1,6-bisphosphate | cytosol | 2.7.1.11 | - | -
ITP:pyruvate 2-O-phosphotransferase | H+ + Phosphoenolpyruvate + IDP -> Pyruvate + ITP | cytosol | 2.7.1.40 | gnl_DSMZ_unitig_0_quiver_consensus_1746098_1744692 | -
ITP:Sedoheptulose 7-phosphate 1-phosphotransferase | ITP + Sedoheptulose7-phosphate -> H+ + IDP + Sedoheptulose 1,7-bisphosphate | cytosol | 2.7.1.11 | - | -
ITP:D-Tagatose 6-phosphate 1-phosphotransferase | ITP + D-Tagatose 6-phosphate -> H+ + IDP + D-Tagatose 1,6-biphosphate | cytosol | 2.7.1.11 | - | -
ITP:D-fructose-6-phosphate 1-phosphotransferase | ITP + 6-O-phosphonato-beta-D-fructofuranose -> H+ + IDP + 1,6-di-O-phosphonato-beta-D-fructofuranose | cytosol | 2.7.1.11 | - | -
beta-D-Fructose 1,6-bisphosphate 1-phosphohydrolase | H2O + 1,6-di-O-phosphonato-beta-D-fructofuranose -> Phosphate + 6-O-phosphonato-beta-D-fructofuranose | cytosol | 3.1.3.11 | gnl_DSMZ_unitig_0_quiver_consensus_592759_591797 | -
CTP:D-fructose-6-phosphate 1-phosphotransferase | CTP + 6-O-phosphonato-beta-D-fructofuranose -> H+ + CDP + 1,6-di-O-phosphonato-beta-D-fructofuranose | cytosol | 2.7.1.11 | - | -
Fructose-bisphosphatase | H2O + 1,6-di-O-phosphonato-beta-D-fructofuranose -> Phosphate + D-fructose-6-phosphate | cytosol | 3.1.3.11 | gnl_DSMZ_unitig_0_quiver_consensus_592759_591797 | -
D-glucose-6-phosphate aldose-ketose-isomerase | D-glucose-6-phosphate <-> D-fructose-6-phosphate | cytosol | 5.3.1.9 | - | -
beta-D-Glucose 6-phosphate ketol-isomerase | beta-D-Glucose 6-phosphate <-> D-fructose-6-phosphate | cytosol | 5.3.1.9 | - | -
UTP:D-fructose-6-phosphate 1-phosphotransferase | UTP + 6-O-phosphonato-beta-D-fructofuranose -> H+ + UDP + 1,6-di-O-phosphonato-beta-D-fructofuranose | cytosol | 2.7.1.11 | - | -
alpha-D-Glucose 6-phosphate ketol-isomerase | 6-O-phosphonato-alpha-D-glucopyranose <-> 6-O-phosphonato-beta-D-fructofuranose | cytosol | 5.3.1.9 | - | -
ATP:D-fructose-6-phosphate 1-phosphotransferase | ATP + 6-O-phosphonato-beta-D-fructofuranose -> H+ + ADP + 1,6-di-O-phosphonato-beta-D-fructofuranose | cytosol | 2.7.1.11 | - | -
CTP:Sedoheptulose 7-phosphate 1-phosphotransferase | CTP + Sedoheptulose7-phosphate -> H+ + CDP + Sedoheptulose 1,7-bisphosphate | cytosol | 2.7.1.11 | - | -
CTP:D-Tagatose 6-phosphate 1-phosphotransferase | CTP + D-Tagatose 6-phosphate -> H+ + CDP + D-Tagatose 1,6-biphosphate | cytosol | 2.7.1.11 | - | -
UTP:pyruvate 2-O-phosphotransferase | H+ + UDP + Phosphoenolpyruvate -> Pyruvate + UTP | cytosol | 2.7.1.40 | gnl_DSMZ_unitig_0_quiver_consensus_1746098_1744692 | -
UTP:Sedoheptulose 7-phosphate 1-phosphotransferase | UTP + Sedoheptulose7-phosphate -> H+ + UDP + Sedoheptulose 1,7-bisphosphate | cytosol | 2.7.1.11 | - | -
UTP:D-Tagatose 6-phosphate 1-phosphotransferase | UTP + D-Tagatose 6-phosphate -> H+ + UDP + D-Tagatose 1,6-biphosphate | cytosol | 2.7.1.11 | - | -
dATP:pyruvate 2-O-phosphotransferase | H+ + Phosphoenolpyruvate + dADP -> Pyruvate + dATP | cytosol | 2.7.1.40 | gnl_DSMZ_unitig_0_quiver_consensus_1746098_1744692 | -
dGTP:pyruvate 2-O-phosphotransferase | H+ + Phosphoenolpyruvate + dGDP -> Pyruvate + dGTP | cytosol | 2.7.1.40 | gnl_DSMZ_unitig_0_quiver_consensus_1746098_1744692 | -
NTP:pyruvate O2-phosphotransferase | H+ + Phosphoenolpyruvate + NDP -> Pyruvate + NTP | cytosol | 2.7.1.40 | gnl_DSMZ_unitig_0_quiver_consensus_1746098_1744692 | -
2,3-bisphospho-D-glycerate 2-phosphohydrolase | H2O + DPG -> Phosphate + 2 H+ + 3-Phosphoglycerate | cytosol | 5.4.2.11, 3.1.3.13 | gnl_DSMZ_unitig_0_quiver_consensus_281732_282454 | -
2-Phospho-D-glycerate 2,3-phosphomutase | 2-Phospho-D-glycerate <-> 3-Phosphoglycerate | cytosol | 5.4.2.11, 3.1.3.13 | gnl_DSMZ_unitig_0_quiver_consensus_281732_282454 | -
ATP:Sedoheptulose 7-phosphate 1-phosphotransferase | ATP + Sedoheptulose7-phosphate -> H+ + ADP + Sedoheptulose 1,7-bisphosphate | cytosol | 2.7.1.11 | - | -
alpha-D-Glucose 6-phosphate ketol-isomerase | D-glucose-6-phosphate <-> beta-D-Glucose 6-phosphate | cytosol | 5.3.1.9 | - | -
ATP:D-tagatose-6-phosphate 1-phosphotransferase | ATP + D-Tagatose 6-phosphate -> H+ + ADP + D-Tagatose 1,6-biphosphate | cytosol | 2.7.1.11 | - | -
3-Phospho-D-erythronate hydro-lyase | 3-Phospho-D-erythronate <-> H2O + Phosphoenol-4-deoxy-3-tetrulosonate | cytosol | 4.2.1.11 | gnl_DSMZ_unitig_0_quiver_consensus_2516862_2515591 | -